One subsystem of 374930.9 (emmamglass/PATHGENN), a genome-scale metabolic model of Haemophilus influenzae PittEE: 4 reactions and 2 genes.
The model file names no subsystems; reactions are grouped by the subsystem or pathway that their identifiers have in BiGG, VMH, KEGG or MetaCyc, so a group may be only a fragment of its pathway.
Identifiers like dia:Dtpsy_1592 are KEGG genes, often of other species, which seem to stand in for this genome's matching genes.

- cis-1,3-Dichloropropene + H2O ⇌ cis-3-Chloro-2-propene-1-ol + H+ + Cl- in the cytosol. cis-1,3-Dichloropropene chlorohydrolase (EC 3.8.1.5), encoded by dia:Dtpsy_1592.
- Dutch liquid + H2O ⇌ 2-Chloroethanol + H+ + Cl- in the cytosol. 1,2-Dichloroethane halidohydrolase (EC 3.8.1.5), encoded by dia:Dtpsy_1592.
- trans-1,3-Dichloropropene + H2O ⇌ trans-3-Chloro-2-propene-1-ol + H+ + Cl- in the cytosol. trans-1,3-Dichloropropene chlorohydrolase (EC 3.8.1.5), encoded by dia:Dtpsy_1592.
- NAD + cis-3-Chloro-2-propene-1-ol ⇌ cis-3-Chloroallyl aldehyde + NADH + H+ in the cytosol. cis-3-Chloro-2-propene-1-ol:NAD+ oxidoreductase (EC 1.1.1.1), encoded by hip:CGSHiEE_02335.

Subsystem: Chloroalkane and chloroalkene degradation